Faecalibacterium prausnitzii A2 165 (maitevs/proyecto_redes): Porphyrin and chlorophyll metabolism
Organism: Faecalibacterium prausnitzii
6 reactions and 7 genes.
The model file names no subsystems; reactions are grouped by the subsystem or pathway that their identifiers have in BiGG, VMH, KEGG or MetaCyc, so a group may be only a fragment of its pathway.

1. Cob(I)yrinic acid a,c-diamide adenosyltransferase (CYRDAAT), EC 2.5.1.17
   ATP-energy + Cob(I)yrinate a,c diamide + H+ => Adenosyl cobyrinate diamide + Triphosphate(5-)  (cytosol)
   Genes: 411483.3.877_31.peg

2. Precorrin-3B C17-methyltransferase (PC17M), EC 2.1.1.131
   S-Adenosyl-L-methionine + Precorrin 3B => S-Adenosyl-L-homocysteine + 3 H+ + Precorrin 4  (cytosol)
   Genes: 411483.3.2296_9.peg or 411483.3.2297_9.peg

3. Precorrin-4 C11-methyltransferase (PC11M), EC 2.1.1.133
   S-Adenosyl-L-methionine + Precorrin 4 => S-Adenosyl-L-homocysteine + H+ + Precorrin 5  (cytosol)
   Genes: 411483.3.2298.peg

4. Precorrin-6A reductase (PC6AR), EC 1.3.1.54
   H+ + NADPH + Precorrin 6A => NADP+ + Precorrin 6B  (cytosol)
   Genes: 411483.3.2295_15.peg

5. Precorrin-6Y C5,15-methyltransferase (decarboxylating) (PC6YM), EC 2.1.1.132
   2 S-Adenosyl-L-methionine + Precorrin 6B => 2 S-Adenosyl-L-homocysteine + CO2 + 2 H+ + Precorrin 8  (cytosol)
   Genes: 411483.3.2294_21_17.peg

6. Hydrogenobyrinate  <=> Hydrogenobyrinate a,c diamide (R05224)
   2 ATP-energy + 2 L-glutamine + H2O + Hydrogenobyrinate => 2 ADP + 2 L-glutamate + H+ + Hydrogenobyrinate a,c diamide + Diphosphate  (cytosol)
   Genes: 411483.3.2293_27.peg